Terpenoid backbone biosynthesis - Dolichospermum sp. UKL201
KEGG pathway doz00900
Organism: Dolichospermum sp. UKL201 (Prokaryotes > Bacteria > Cyanobacteriota > Dolichospermum)
The steps and any description are KEGG's general ones. This genome's genes are matched to them by orthology.
Only part of this genome's gene assignments is listed here.
Class: Metabolism > Metabolism of terpenoids and polyketides

## Reactions
- Isopentenyl diphosphate <=> Dimethylallyl diphosphate (R01123, EC 5.3.3.2). Catalysed by isopentenyl-diphosphate Delta-isomerase: HEP80_04680.
- 2-C-Methyl-D-erythritol 2,4-cyclodiphosphate => 1-Hydroxy-2-methyl-2-butenyl 4-diphosphate. 2-C-Methyl-D-erythritol 2,4-cyclodiphosphate + 2 Reduced ferredoxin <=> 1-Hydroxy-2-methyl-2-butenyl 4-diphosphate + H2O + 2 Oxidized ferredoxin (R08689, EC 1.17.7.1). Catalysed by (E)-4-hydroxy-3-methylbut-2-enyl-diphosphate synthase: ispG (HEP80_18515).
- 2-C-Methyl-D-erythritol 2,4-cyclodiphosphate => 1-Hydroxy-2-methyl-2-butenyl 4-diphosphate. 1-Hydroxy-2-methyl-2-butenyl 4-diphosphate + H2O + Oxidized flavodoxin <=> 2-C-Methyl-D-erythritol 2,4-cyclodiphosphate + Reduced flavodoxin (R10859, EC 1.17.7.3). Catalysed by (E)-4-hydroxy-3-methylbut-2-enyl-diphosphate synthase: ispG.
- Geranyl diphosphate => all-trans-Nonaprenyl diphosphate. Geranyl diphosphate + 7 Isopentenyl diphosphate <=> all-trans-Nonaprenyl diphosphate + 7 Diphosphate (R09250, EC 2.5.1.84). Catalysed by all-trans-nonaprenyl-diphosphate synthase: sds (HEP80_06515).
- Geranylgeranyl diphosphate => Phytyl diphosphate. Geranylgeranyl diphosphate + 3 H+ + 3 NADPH <=> Phytyl diphosphate + 3 NADP+ (R02063, EC 1.3.1.83). Catalysed by geranylgeranyl diphosphate/geranylgeranyl-bacteriochlorophyllide a reductase: chlP (HEP80_19655).
- Geranylgeranyl diphosphate => all-trans-Nonaprenyl diphosphate. Geranylgeranyl diphosphate + 5 Isopentenyl diphosphate <=> all-trans-Nonaprenyl diphosphate + 5 Diphosphate (R09251, EC 2.5.1.85). Catalysed by all-trans-nonaprenyl-diphosphate synthase: sds.

## Modules complete in this genome
- C5 isoprenoid biosynthesis, non-mevalonate pathway (M00096)
